Luo2022 - iLJ1162-genome-scale metabolic network Shewanella oneidensis MR-1 (matthew169169/aivc): Histidine metabolism
Organism: Shewanella oneidensis MR-1
18 reactions and 20 genes.
The model file names no subsystems; reactions are grouped by the subsystem or pathway that their identifiers have in BiGG, VMH, KEGG or MetaCyc, so a group may be only a fragment of its pathway.

1. 5-Amino-2-oxopentanoate:2-oxoglutarate aminotransferase, EC 2.6.1.9
   2-Oxoglutarate + L-histidinol-phosphate ⇌ L-Glutamate + imidazole acetol-phosphate  (cytosol)
   Genes: SO_2072

2. N-Formimino-L-glutamate formiminohydrolase, EC 3.5.3.8
   L-Glutamate + Formamide → H2O + N-Formimino-L-glutamate  (cytosol)
   Genes: SO_4198 or SO_0442

3. 5-Formiminotetrahydrofolate:L-glutamate N-formiminotransferase, EC 2.1.2.5
   L-Glutamate + 5-Formiminotetrahydrofolate ⇌ Tetrahydrofolate + N-Formimino-L-glutamate  (cytosol)
   Genes: SO_0031

4. 1 5 phospho D ribosyl ATP diphosphate phospho alpha D ribosyl transferase, EC 2.4.2.17
   ATP + PRPP → PPi + H+ + Phosphoribosyl-ATP  (cytosol)
   Genes: SO_2074

5. Phosphoribosyl-ATP pyrophosphohydrolase, EC 3.6.1.31
   H2O + Phosphoribosyl-ATP → PPi + 2 H+ + Phosphoribosyl-AMP  (cytosol)
   Genes: SO_2067

6. 1-(5-phospho-D-ribosyl)-AMP 1,6-hydrolase, EC 3.5.4.19
   H2O + Phosphoribosyl-AMP ⇌ phosphoribosylformiminoaicar-phosphate  (cytosol)
   Genes: SO_2067

7. N 5 Phospho D ribosylformimino 5 amino 1 5 phospho D ribosyl 4 imidazolecarboxamide ketol isomerase, EC 5.3.1.16
   phosphoribosylformiminoaicar-phosphate ⇌ phosphoribulosylformimino-AICAR-phosphate  (cytosol)
   Genes: SO_2069

8. Imidazole-glycerol-3-phosphate synthase, EC 2.4.2.-, 4.1.3.-, 4.3.2.10
   L-Glutamine + phosphoribulosylformimino-AICAR-phosphate → L-Glutamate + H+ + D-erythro-imidazol-glycerol-phosphate + AICAR  (cytosol)
   Genes: (SO_2068 and SO_2070) or SO_1981

9. D-erythro-1-(Imidazol-4-yl)glycerol 3-phosphate hydro-lyase, EC 4.2.1.19
   D-erythro-imidazol-glycerol-phosphate → H2O + imidazole acetol-phosphate  (cytosol)
   Genes: SO_2071

10. L-Histidinol-phosphate phosphohydrolase, EC 3.1.3.15
   H2O + L-histidinol-phosphate → Phosphate + L-Histidinol  (cytosol)
   Genes: SO_2071

11. L-Histidinol:NAD+ oxidoreductase, EC 1.1.1.23
   NAD + L-Histidinol ⇌ NADH + H+ + L-Histidinal  (cytosol)
   Genes: SO_2073

12. L-Histidinal:NAD+ oxidoreductase, EC 1.1.1.23
   H2O + NAD + L-Histidinal → NADH + 2 H+ + L-Histidine  (cytosol)
   Genes: SO_2073

13. L histidine ammonia lyase urocanate forming, EC 4.3.1.3
   L-Histidine → NH3 + Urocanate  (cytosol)
   Genes: SO_3057 or SO_0098 or SO_4374

14. 4,5-Dihydro-4-oxo-5-imidazolepropanoate hydro-lyase, EC 4.2.1.49
   4-Imidazolone-5-propanoate ⇌ H2O + Urocanate  (cytosol)
   Genes: SO_0097

15. L histidine carboxy lyase histamine forming, EC 4.1.1.28
   H+ + L-Histidine → CO2 + Histamine  (cytosol)
   Genes: SO_0274

16. L-Histidinol:NAD+ oxidoreductase, EC 1.1.1.23
   H2O + 2 NAD + L-Histidinol → 2 NADH + 3 H+ + L-Histidine  (cytosol)
   Genes: SO_2073

17. 4-imidazolone-5-propanoate amidohydrolase, EC 3.5.2.7
   H2O + 4-Imidazolone-5-propanoate → N-Formimino-L-glutamate  (cytosol)
   Genes: SO_0095

18. Imidazole acetaldehyde:NAD+ oxidoreductase, EC 1.2.1.3
   H2O + NAD + Imidazole acetaldehyde → NADH + 2 H+ + 4-Imidazoleacetate  (cytosol)
   Genes: SO_4480 or SO_3683